Organism: Mus musculus
Category: Metabolic
Propagated by homology from PW042639

Reactions among these elements
1. PA(i-22:0/16:0) + Water => DG(i-22:0/16:0/0:0) + Phosphate; enzyme: Phosphatidate phosphatase (Lpin1)
2. DG(i-22:0/16:0/0:0) + Docosanoyl-CoA => TG(i-22:0/16:0/22:0) + Coenzyme A; enzyme: Diacylglycerol O-acyltransferase
3. Dihydroxyacetone phosphate + NADH => Glycerol 3-phosphate + NAD; enzyme: Glycerol-3-phosphate dehydrogenase [NAD(+)], cytoplasmic (Gpd1)
4. Isodocosanoyl-CoA + Glycerol 3-phosphate => Coenzyme A + LysoPA(i-22:0/0:0); enzyme: Glycerol-3-phosphate acyltransferase (Gpam)

Proteins
Glycerol-3-phosphate dehydrogenase [NAD(+)], cytoplasmic (Gpd1, P13707)

Metabolites
Coenzyme A; DG(i-22:0/16:0/0:0); Dihydroxyacetone phosphate; Docosanoyl-CoA; Glycerol 3-phosphate; Hydrogen Ion; Isodocosanoyl-CoA; LysoPA(i-22:0/0:0); NAD; NADH; PA(i-22:0/16:0); Phosphate; TG(i-22:0/16:0/22:0); Water

Summary
A triglyceride (TG, triacylglycerol, TAG, or triacylglyceride) is an ester derived from glycerol and three fatty acids. Triglycerides are the main constituents of body fat in humans and other animals, as well as vegetable fat. They are also present in the blood to enable the bidirectional transference of adipose fat and blood glucose from the liver, and are a major component of human skin oils. (Wikipedia) De novo biosynthesis of triglycerides is also known as the phosphatidic acid pathway, and it is mainly associated with the liver and adipose tissue. All membrane-localized enzymes are coloured dark green in the image. First, dihydroxyacetone phosphate (or glycerone phosphate) from glycolysis is used by the cytosolic enzyme glycerol-3-phosphate dehydrogenase [NAD(+)] to synthesize sn-glycerol 3-phosphate. Second, the mitochondrial outer membrane enzyme glycerol-3-phosphate acyltransferase esterifies an acyl-group to the sn-1 position of sn-glycerol 3-phosphate to form 1-acyl-sn-glycerol 3-phosphate (lysophosphatidic acid or LPA). The next three steps are localized to the endoplasmic reticulum membrane. The enzyme 1-acyl-sn-glycerol-3-phosphate acyltransferase converts LPA into phosphatidic acid (1,2-diacyl-sn-glycerol 3-phosphate) by esterifying an acyl-group to the sn-2 position of the glycerol backbone. Next, magnesium-dependent phosphatidate phosphatase catalyzes the conversion of phosphatidic acid into diacylglycerol. Last, the enzyme diacylglycerol O-acyltransferase synthesizes triacylglycerol from diacylglycerol and a fatty acyl-CoA.

Pathway: De Novo Triacylglycerol Biosynthesis TG(i-22:0/16:0/22:0) (PW150503)